# Cardiolipin Biosynthesis CL(8:0/a-13:0/i-14:0/18:2(9Z,11Z)) (SMP0348114)

Organism: Homo sapiens
Category: Metabolite Pathway / Metabolic

## Description
Cardiolipin (CL) is an important component of the inner mitochondrial membrane where it constitutes about 20% of the total lipid composition. It is essential for the optimal function of numerous enzymes that are involved in mitochondrial energy metabolism (Wikipedia). Cardiolipin biosynthesis occurs mainly in the mitochondria, but there also exists an alternative synthesis route for CDP-diacylglycerol that takes place in the endoplasmic reticulum. This second route may supplement this pathway. All membrane-localized enzymes are coloured dark green in the image. First, dihydroxyacetone phosphate (or glycerone phosphate) from glycolysis is used by the cytosolic enzyme glycerol-3-phosphate dehydrogenase [NAD(+)] to synthesize sn-glycerol 3-phosphate. Second, the mitochondrial outer membrane enzyme glycerol-3-phosphate acyltransferase esterifies an acyl-group to the sn-1 position of sn-glycerol 3-phosphate to form 1-acyl-sn-glycerol 3-phosphate (lysophosphatidic acid or LPA). Third, the enzyme 1-acyl-sn-glycerol-3-phosphate acyltransferase converts LPA into phosphatidic acid (PA or 1,2-diacyl-sn-glycerol 3-phosphate) by esterifying an acyl-group to the sn-2 position of the glycerol backbone. PA is then transferred to the inner mitochondrial membrane to continue cardiolipin synthesis. Fourth, magnesium-dependent phosphatidate cytidylyltransferase catalyzes the conversion of PA into CDP-diacylglycerol. Fifth, CDP-diacylglycerol--glycerol-3-phosphate 3-phosphatidyltransferase synthesizes phosphatidylglycerophosphate (PGP). Sixth, phosphatidylglycerophosphatase and protein-tyrosine phosphatase dephosphorylates PGP to form phosphatidylglycerol (PG). Last, cardiolipin synthase catalyzes the synthesis of cardiolipin by transferring a phosphatidyl group from a second CDP-diacylglycerol to PG. It requires a divalent metal cation cofactor.

## Reactions among these elements
1. Dihydroxyacetone phosphate + NADH => Glycerol 3-phosphate + NAD; enzyme: Glycerol-3-phosphate dehydrogenase [NAD(+)], cytoplasmic (GPD1)
2. Octanoyl-CoA + Glycerol 3-phosphate => Coenzyme A + LysoPA(8:0/0:0); enzyme: Glycerol-3-phosphate acyltransferase (GPAM)
3. LysoPA(8:0/0:0) + Anteisotridecanoyl-CoA => Coenzyme A + PA(8:0/a-13:0); enzyme: 1-Acyl-sn-glycerol-3-phosphate acyltransferase epsilon

## Proteins
Glycerol-3-phosphate dehydrogenase [NAD(+)], cytoplasmic (GPD1, P21695); 1-Acyl-sn-glycerol-3-phosphate acyltransferase epsilon (AGPAT5, Q9NUQ2); Phosphatidate cytidylyltransferase 2 (CDS2, O95674); CDP-diacylglycerol--glycerol-3-phosphate 3-phosphatidyltransferase, mitochondrial (PGS1, Q32NB8); Phosphatidylglycerophosphatase and protein-tyrosine phosphatase 1 (PTPMT1, Q8WUK0); Cardiolipin synthase (CRLS1, Q9UJA2); Glycerol-3-phosphate acyltransferase

## Genes in the diagram
GPAM

## Metabolites
Anteisotridecanoyl-CoA; CDP-DG(i-14:0/18:2(9Z,11Z)); Coenzyme A; Cytidine monophosphate; Cytidine triphosphate; Dihydroxyacetone phosphate; Glycerol 3-phosphate; Hydrogen Ion; LysoPA(8:0/0:0); NAD; NADH; Octanoyl-CoA; PA(8:0/a-13:0); PG(16:0/16:0); Phosphate; Pyrophosphate; Water

## References
PMID 16678169, PMID 21173190, PMID 22409430, PMID 18238778, PMID 16460752, PMID 24549054, PMID 7772607, PMID 14702039, PMID 17974005